One subsystem of 698951.3 (emmamglass/bacterialvaginosis_interactions), a genome-scale metabolic model of Gardnerella vaginalis 75712: 4 reactions and 10 genes.
The model file names no subsystems; reactions are grouped by the subsystem or pathway that their identifiers have in BiGG, VMH, KEGG or MetaCyc, so a group may be only a fragment of its pathway.
The model names genes by KEGG entries, such as tvo:TVG1183005. These are probably homologs, not this organism's own genes.

1. Hydrogen selenide:NADP+ oxidoreductase, EC 1.8.1.-, 1.8.1.9
   Selenite + 3 NADPH + 4 H+ <=> 3 H2O + 3 NADP + Selenide  (cytosol)
   Genes: tvo:TVG1183005 or cmr:Cycma_1744 or gvg:HMPREF0421_20118 or tsm:ASU32_13775

2. methaneselenol:NADP+ oxidoreductase, EC 1.8.1.9
   Methylselenic acid + 2 NADPH + 3 H+ <=> Methaneselenol + 2 H2O + 2 NADP  (cytosol)
   Genes: tvo:TVG1183005 or cmr:Cycma_1744 or gvg:HMPREF0421_20118 or tsm:ASU32_13775

3. 5-methyltetrahydropteroyltri-L-glutamate:L-selenohomocysteine Se-methyltransferase, EC 2.1.1.13, 2.1.1.14
   5-Methyltetrahydropteroyltri-L-glutamate + Selenohomocysteine <=> Tetrahydropteroyltri-L-glutamate + Selenomethionine  (cytosol)
   Genes: daa:AKL17_2636 or gvh:HMPREF9231_0819

4. ATP:selenate adenylyltransferase, EC 2.7.7.4
   Selenate + ATP <=> PPi + Adenylylselenate  (cytosol)
   Genes: abq:ABAZ39_06030 or gak:X907_0578 or rpe:RPE_1761 or azt:TSH58p_03810

Subsystem: Selenocompound metabolism